Oleispira_sp_MAG_01_testmultiplegenomes (TheMEMOLab/SalmonMicrobialGenomeAtlas_SMGA): biotin biosynthesis I
Organism: an organism or community that the file does not name
7 reactions and 7 genes.
The model file names no subsystems; reactions are grouped by the subsystem or pathway that their identifiers have in BiGG, VMH, KEGG or MetaCyc, so a group may be only a fragment of its pathway.

reaction | equation | compartment | EC | gene rule | PMID
biotin synthase | 2 S-Adenosyl-L-methionine + L-Cysteine + Dethiobiotin → 2 L-Methionine + L-Alanine + Biotin + 2 5'-Deoxyadenosine | cytosol | 2.8.1.6 | Oleispira_sp._MAG_01__testmultiplegenomes.RAST.CDS.1216 | -
3 oxo pimeloyl acp methyl ester reductase | H+ + Nicotinamide adenine dinucleotide phosphate - reduced + 3-Ketopimeloyl-ACP-methyl-esters ⇌ Nicotinamide adenine dinucleotide phosphate + 3-hydroxypimeloyl-ACP-methyl-esters | cytosol | 1.1.1.100 | Oleispira_sp._MAG_01__testmultiplegenomes.RAST.CDS.147 | -
RXN 11481c | 3-hydroxypimeloyl-ACP-methyl-esters → H2O + Enoylpimeloyl-ACP-methyl-esters | cytosol | 4.2.1.59 | Oleispira_sp._MAG_01__testmultiplegenomes.RAST.CDS.2493 | -
3 oxo glutaryl acp methyl ester synthase | Malonyl-[acyl-carrier protein] + Malonyl-acp-methyl-ester ⇌ CO2 + ACP + 3-Ketoglutaryl-ACP-methyl-ester | cytosol | - | Oleispira_sp._MAG_01__testmultiplegenomes.RAST.CDS.753 or Oleispira_sp._MAG_01__testmultiplegenomes.RAST.CDS.149 | -
3 oxo glutaryl acp methyl ester reductase | H+ + Nicotinamide adenine dinucleotide phosphate - reduced + 3-Ketoglutaryl-ACP-methyl-ester ⇌ Nicotinamide adenine dinucleotide phosphate + 3-Hydroxyglutaryl-ACP-methyl-ester | cytosol | 1.1.1.100 | Oleispira_sp._MAG_01__testmultiplegenomes.RAST.CDS.147 | -
RXN 11477c | 3-Hydroxyglutaryl-ACP-methyl-ester → H2O + Enoylglutaryl-ACP-methyl-esters | cytosol | 4.2.1.59 | Oleispira_sp._MAG_01__testmultiplegenomes.RAST.CDS.2493 | -
RXN 11478c | H+ + Nicotinamide adenine dinucleotide phosphate - reduced + Enoylglutaryl-ACP-methyl-esters ⇌ Nicotinamide adenine dinucleotide phosphate + Glutaryl-ACP-methyl-esters | cytosol | 1.3.1.10 | Oleispira_sp._MAG_01__testmultiplegenomes.RAST.CDS.1592 or Oleispira_sp._MAG_01__testmultiplegenomes.RAST.CDS.99 | -

Genes: Oleispira_sp._MAG_01__testmultiplegenomes.RAST.CDS.1216, Oleispira_sp._MAG_01__testmultiplegenomes.RAST.CDS.147, Oleispira_sp._MAG_01__testmultiplegenomes.RAST.CDS.2493, Oleispira_sp._MAG_01__testmultiplegenomes.RAST.CDS.1592, Oleispira_sp._MAG_01__testmultiplegenomes.RAST.CDS.99, Oleispira_sp._MAG_01__testmultiplegenomes.RAST.CDS.753, Oleispira_sp._MAG_01__testmultiplegenomes.RAST.CDS.149